Starch and sucrose metabolism - Campylobacter coli CVM N29710
KEGG pathway ccc00500
Organism: Campylobacter coli CVM N29710 (Prokaryotes > Bacteria > Campylobacterota > Campylobacter)
Genes are placed on KEGG's reference pathway by orthology. The organism may not use every step.
Class: Metabolism > Carbohydrate metabolism

Reactions:
- D-Glucose 1-phosphate => UDP-glucose. UTP + D-Glucose 1-phosphate <=> Diphosphate + UDP-glucose (R00289, EC 2.7.7.9). Catalysed by UTP--glucose-1-phosphate uridylyltransferase: G157_01215.
- D-Glucose 1-phosphate <=> D-Glucose 6-phosphate (R08639, EC 5.4.2.2). Catalysed by phosphomannomutase / phosphoglucomutase: G157_01810.
- D-Glucose 1-phosphate => CDP-glucose. CTP + D-Glucose 1-phosphate <=> Diphosphate + CDP-glucose (R00956, EC 2.7.7.33). Catalysed by glucose-1-phosphate cytidylyltransferase: G157_03220.
- D-Glucose 6-phosphate <=> D-Fructose 6-phosphate (R00771, EC 5.3.1.9). Catalysed by glucose-6-phosphate isomerase: G157_01220.
